Cysteine and methionine metabolism in Shigella dysenteriae Sd197
Subsystem of KBase model GCF_000012005.1, a genome-scale metabolic model of Shigella dysenteriae Sd197. It holds 15 reactions and 14 genes.
The model file names no subsystems; reactions are grouped by the subsystem or pathway that their identifiers have in BiGG, VMH, KEGG or MetaCyc, so a group may be only a fragment of its pathway.

1. acetyl-CoA:L-serine O-acetyltransferase (rxn00423_c0), EC 2.3.1.30
   Acetyl-CoA + L-Serine → CoA + O-Acetyl-L-serine  (cytosol)
   Genes: SDY_0749 and SDY_4040
   KEGG R00586

2. O3-acetyl-L-serine:hydrogen-sulfide 2-amino-2-carboxyethyltransferase (rxn00649_c0), EC 2.5.1.47, 2.5.1.65
   H2S + O-Acetyl-L-serine → Acetate + L-Cysteine  (cytosol)
   Genes: SDY_2611 or SDY_2617
   KEGG R00897

3. O-Acetyl-L-homoserine succinate-lyase (adding cysteine) (rxn02302_c0), EC 2.5.1.48
   L-Cysteine + O-Acetyl-L-homoserine ⇌ Acetate + H+ + Cystathionine  (cytosol)
   Genes: SDY_3774
   KEGG R03217

4. L-Cysteine hydrogen-sulfide-lyase (deaminating; pyruvate-forming) (rxn00566_c0), EC 4.1.99.1, 4.4.1.1, 4.4.1.28
   H2O + L-Cysteine → NH3 + Pyruvate + H+ + H2S  (cytosol)
   Genes: SDY_3065
   KEGG R00782

5. S-Adenosyl-L-homocysteine homocysteinylribohydrolase (rxn00143_c0), EC 3.2.2.9
   H2O + S-Adenosyl-homocysteine ⇌ Adenine + S-Ribosylhomocysteine  (cytosol)
   Genes: SDY_0175
   KEGG R00194

6. Methylthioadenosine methylthioribohydrolase (rxn01021_c0), EC 3.2.2.16, 3.2.2.9
   H2O + 5-Methylthioadenosine ⇌ Adenine + 5-Methylthio-D-ribose  (cytosol)
   Genes: SDY_0175
   KEGG R01401

7. Succinyl-CoA:L-homoserine O-succinyltransferase (rxn01304_c0), EC 2.3.1.46
   Succinyl-CoA + L-Homoserine → CoA + O-Succinyl-L-homoserine  (cytosol)
   Genes: SDY_4330
   KEGG R01777

8. O-Succinyl-L-homoserine succinate-lyase (deaminating; 2-oxobutanoate-forming) (rxn00740_c0), EC 2.5.1.48, 4.3.1.-
   H2O + O-Succinyl-L-homoserine → NH3 + Succinate + H+ + 2-Oxobutyrate  (cytosol)
   Genes: SDY_3774
   KEGG R00999

9. S-Adenosyl-L-homocysteine hydrolase (rxn00141_c0), EC 3.3.1.1
   H2O + S-Adenosyl-homocysteine → Homocysteine + Adenosine  (cytosol)
   KEGG R00192

10. 5-Methyltetrahydropteroyltri-L-glutamate:L-homocysteine S-methyltransferase (rxn03052_c0), EC 2.1.1.14
   Homocysteine + 5-Methyltetrahydropteroyltri-L-glutamate ⇌ L-Methionine + Tetrahydropteroyltri-L-glutamate  (cytosol)
   Genes: SDY_3914
   KEGG R04405

11. ATP:L-methionine S-adenosyltransferase (rxn00126_c0), EC 2.5.1.6
   H2O + ATP + L-Methionine → Phosphate + PPi + S-Adenosyl-L-methionine + H+  (cytosol)
   Genes: SDY_3130
   KEGG R00177

12. S-adenosyl-L-methionine carboxy-lyase [(5-deoxy-5-adenosyl)(3-aminopropyl)methylsulfonium-forming] (rxn00127_c0), EC 4.1.1.50
   S-Adenosyl-L-methionine + H+ → CO2 + S-Adenosylmethioninamine  (cytosol)
   Genes: SDY_0027
   KEGG R00178

13. S-Adenosylmethioninamine:putrescine 3-aminopropyltransferase (rxn01406_c0), EC 2.5.1.16
   Putrescine + S-Adenosylmethioninamine → H+ + 5-Methylthioadenosine + Spermidine  (cytosol)
   Genes: SDY_0028
   KEGG R01920

14. L-methionine:oxidized-thioredoxin S-oxidoreductase (rxn06077_c0), EC 1.8.4.13, 1.8.4.14
   H2O + L-Methionine + trdox ⇌ L-Methionine S-oxide + trdrd  (cytosol)
   Genes: SDY_4456
   KEGG R02025

15. 5-Methyltetrahydrofolate:L-homocysteine S-methyltransferase (rxn00693_c0), EC 2.1.1.13
   Homocysteine + 5-Methyltetrahydrofolate ⇌ L-Methionine + Tetrahydrofolate  (cytosol)
   Genes: SDY_4322
   KEGG R00946